Path2Models BMID000000140543: Methane metabolism
Organism: Methanobrevibacter smithii (strain PS / ATCC 35061 / DSM 861)
48 reactions and 132 genes.
The model assigns no subsystems; reactions are grouped by the KEGG pathway of their KEGG reaction, so a group may be only a fragment of its pathway. Arrows are two-way because the pipeline did not curate directions.

- D-fructofuranose 1,6-bisphosphate(4-) <=> D-glyceraldehyde 3-phosphate + glycerone phosphate in the intracellular. D-fructose-1,6-bisphosphate D-glyceraldehyde-3-phosphate-lyase (glycerone-phosphate-forming) (EC 4.1.2.13), encoded by MSM_RS00265 [Msm_0056] or fbp [Msm_0615] or MetaCyc_GHWZ_56_MONOMER.
- H2O + D-fructofuranose 1,6-bisphosphate(4-) <=> beta-D-fructofuranose 6-phosphate(2-) + phosphate in the intracellular. D-Fructose-1,6-bisphosphate 1-phosphohydrolase (EC 3.1.3.11), encoded by fbp [Msm_0615] or MetaCyc_GHWZ_626_MONOMER.
- beta-D-fructofuranose 6-phosphate(2-) <=> D-arabino-hex-3-ulose 6-phosphate(2-) in the intracellular. D-arabino-hex-3-ulose-6-phosphate isomerase (EC 5.3.1.27), encoded by hxlB [Msm_1391].
- D-ribulose 5-phosphate(2-) + formaldehyde <=> D-arabino-hex-3-ulose 6-phosphate(2-) in the intracellular. D-arabino-hex-3-ulose-6-phosphate formaldehyde-lyase (D-ribulose-5-phosphate-forming) (EC 4.1.2.-, 4.1.2.43), encoded by MSM_RS02105 [Msm_0426] or MSM_RS06135 [Msm_1213] or MetaCyc_GHWZ_1249_MONOMER.
- H(+) + D-fructofuranose 1,6-bisphosphate(4-) + ADP <=> ATP + beta-D-fructofuranose 6-phosphate(2-) in the intracellular. ATP:D-fructose-6-phosphate 1-phosphotransferase (EC 2.7.1.11), encoded by fbp [Msm_0615].
- H2O + O-phospho-L-serine <=> L-serine + phosphate in the intracellular. O-phospho-L-serine phosphohydrolase (EC 3.1.3.2, 3.1.3.26, 3.1.3.3, 3.1.3.8), encoded by serB [Msm_0719] or MetaCyc_GHWZ_1247_MONOMER or MetaCyc_GHWZ_732_MONOMER.
- (6R)-5,10-methylenetetrahydrofolate + H2O + glycine <=> L-serine + (6S)-5,6,7,8-tetrahydrofolate in the intracellular. 5,10-Methylenetetrahydrofolate:glycine hydroxymethyltransferase (EC 2.1.2.1), encoded by glyA [Msm_1337] or MetaCyc_GHWZ_1373_MONOMER.
- H2O + glycine + 5,10-methylenetetrahydromethanopterin(3-) <=> L-serine + 5,6,7,8-tetrahydromethanopterin(3-) in the intracellular. 5,10-methylenetetrahydromethanopterin:glycine hydroxymethyltransferase (EC 2.1.2.-, 2.1.2.1), encoded by glyA [Msm_1337].
- H2O + 5,10-methylenetetrahydromethanopterin(3-) <=> formaldehyde + 5,6,7,8-tetrahydromethanopterin(3-) in the intracellular. R08058 (EC 4.3.-.-), encoded by MSM_RS06135 [Msm_1213] or MetaCyc_GHWZ_1249_MONOMER.
- formaldehyde + glutathione <=> S-(hydroxymethyl)glutathione(1-) in the intracellular. S-(hydroxymethyl)glutathione synthase (EC 4.4.1.22), no gene assigned.
- H(+) + N-formylmethanofuran(5-) + 5,6,7,8-tetrahydromethanopterin(3-) <=> methanofuranate(4-) + N(5)-formyl-5,6,7,8-tetrahydromethanopterin(3-) in the intracellular. Formylmethanofuran:5,6,7,8-tetrahydromethanopterin 5-formyltransferase (EC 2.3.1.101), encoded by MSM_RS01510 [Msm_0308] or fhcD [Msm_1092] or MetaCyc_GHWZ_310_MONOMER or MetaCyc_GHWZ_1117_MONOMER.
- N-formylmethanofuran(5-) + H2O <=> methanofuranate(4-) + formate in the intracellular. R08060 (EC 1.2.99.5), encoded by fwdF [Msm_0783] or MSM_RS07025 [Msm_1396] or MSM_RS07085 [Msm_1408] or fwdF [Msm_1409] or MSM_RS07095 [Msm_1410] or MSM_RS07100 [Msm_1411] or MSM_RS07105 [Msm_1412] or MSM_RS07110 [Msm_1413] or MSM_RS07115 [Msm_1414].
- 4 H(+) + methanofuranate(4-) + CO(2) + AH2 <=> N-formylmethanofuran(5-) + H2O + an oxidized electron acceptor in the intracellular. Formylmethanofuran:(acceptor) oxidoreductase (EC 1.2.99.5), encoded by fwdF [Msm_0783] or MSM_RS07025 [Msm_1396] or MSM_RS07085 [Msm_1408] or fwdF [Msm_1409] or MSM_RS07095 [Msm_1410] or MSM_RS07100 [Msm_1411] or MSM_RS07105 [Msm_1412] or MSM_RS07110 [Msm_1413] or MSM_RS07115 [Msm_1414] or MetaCyc_GHWZ_1445_MONOMER or MetaCyc_GHWZ_1446_MONOMER or MetaCyc_GHWZ_1447_MONOMER or MetaCyc_GHWZ_1448_MONOMER or MetaCyc_GHWZ_1449_MONOMER or MetaCyc_GHWZ_1450_MONOMER or MetaCyc_GHWZ_1451_MONOMER.
- formate + NAD(+) <=> NADH(2-) + CO(2) in the intracellular. Formate:NAD+ oxidoreductase (EC 1.2.1.2), encoded by fdhF [Msm_1404] or MSM_RS07070 [Msm_1405] or MSM_RS07355 [Msm_1462] or MSM_RS07360 [Msm_1463] or MetaCyc_GHWZ_571_MONOMER or MetaCyc_GHWZ_1442_MONOMER or MetaCyc_GHWZ_1441_MONOMER or MetaCyc_GHWZ_1500_MONOMER or MetaCyc_GHWZ_1501_MONOMER.
- H(+) + CO(2) + reduced ferredoxin + acetyl-CoA(4-) <=> CoA + oxidized ferredoxin + pyruvate in the intracellular. pyruvate:ferredoxin 2-oxidoreductase (CoA-acetylating) (EC 1.2.7.-, 1.2.7.1), encoded by MSM_RS02785 [Msm_0557] or porD [Msm_0558] or porA [Msm_0559] or porB [Msm_0560] or MSM_RS03190 [Msm_0637] or MetaCyc_GHWZ_566_MONOMER or MetaCyc_GHWZ_567_MONOMER or MetaCyc_GHWZ_568_MONOMER or MetaCyc_GHWZ_569_MONOMER.
- CO(2) + reduced ferredoxin <=> oxidized ferredoxin + H2O + carbon monoxide(1+) in the intracellular. carbon-monoxide,water:ferredoxin oxidoreductase (EC 1.2.7.4), encoded by MSM_RS02805 [Msm_0561].
- H(+) + acetyl-CoA(4-) + 5,6,7,8-tetrahydromethanopterin(3-) <=> CoA + 5-methyl-5,6,7,8-tetrahydromethanopterin + carbon monoxide(1+) in the intracellular. carbon monoxide dehydrogenase/acetyl-CoA synthase (CODH/ACS) (EC 1.2.7.4, 1.2.99.2, 2.1.1.245, 2.3.1.-, 2.3.1.169), encoded by MSM_RS02805 [Msm_0561].
- H(+) + reduced coenzyme F420 + 5,10-methylenetetrahydromethanopterin(3-) <=> H(+) + 5-methyl-5,6,7,8-tetrahydromethanopterin + coenzyme gamma-F420-2(4-) in the intracellular. 5,10-Methylenetetrahydromethanopterin:coenzyme-F420 oxidoreductase (EC 1.5.99.11), encoded by mer [Msm_0542].
- 5,6,7,8-tetrahydromethanopterin(3-) + methyl-CoM(1-) <=> 5-methyl-5,6,7,8-tetrahydromethanopterin + coenzyme M in the intracellular. 5-Methyl-5,6,7,8-tetrahydromethanopterin:2-mercaptoethanesulfonate 2-methyltransferas (EC 2.1.1.86), encoded by mtrH [Msm_0627] or mtrH [Msm_1007] or mtrG [Msm_1008] or MSM_RS05080 [Msm_1009] or mtrA [Msm_1010] or MSM_RS05090 [Msm_1011] or mtrC [Msm_1012] or mtrD [Msm_1013] or mtrE [Msm_1014] or MetaCyc_GHWZ_638_MONOMER or MetaCyc_GHWZ_1032_MONOMER or MetaCyc_GHWZ_1033_MONOMER or MetaCyc_GHWZ_1034_MONOMER or MetaCyc_GHWZ_1035_MONOMER or MetaCyc_GHWZ_1036_MONOMER or MetaCyc_GHWZ_1037_MONOMER or MetaCyc_GHWZ_1038_MONOMER or MetaCyc_GHWZ_1039_MONOMER.
- methanophenazine + coenzyme M + Coenzyme B <=> CoM-S-S-CoB(4-) + dihydromethanophenazine in the intracellular. Coenzyme B:coenzyme M:methanophenazine oxidoreductase (EC 1.8.98.1), encoded by hdrA [Msm_0082] or hdrB [Msm_0083] or hdrC [Msm_0084] or hdrB [Msm_0795] or hdrC [Msm_0796] or MSM_RS06740 [Msm_1336].
- methyl-CoM(1-) + Coenzyme B <=> CoM-S-S-CoB(4-) + methane in the intracellular. 2-(Methylthio)ethanesulfonate:N-(7-thioheptanoyl)-3-O-phosphothreonine S-(2-sulfoethyl)thiotransferase (EC 2.8.4.1), encoded by mcrA [Msm_0902] or mcrG [Msm_0903] or mcrD [Msm_0904] or mcrB [Msm_0905] or atwA [Msm_0971] or mcrA [Msm_1015] or mcrG [Msm_1016] or mcrC [Msm_1017] or mcrD [Msm_1018] or mcrB [Msm_1019] or MSM_RS08495 [Msm_1698].
- H2O + methyl-CoM(1-) <=> methanol + coenzyme M in the intracellular. Methanol: coenzyme M methyltransferase (EC 2.1.1.246, 2.1.1.90), encoded by mtaC [Msm_0516] or mtaA [Msm_0518] or mtaB [Msm_0515].
- H(+) + reduced coenzyme F420 + 5,10-(methanylylidene)tetrahydromethanopterin(2-) <=> 2 H(+) + coenzyme gamma-F420-2(4-) + 5,10-methylenetetrahydromethanopterin(3-) in the intracellular. 5,10-Methylenetetrahydromethanopterin:coenzyme-F420 oxidoreductase (EC 1.12.98.2, 1.5.99.9), encoded by MSM_RS06090 [Msm_1204] or hmd [Msm_0572].
- NADPH + 5,10-(methanylylidene)tetrahydromethanopterin(2-) <=> NADP(+) + 5,10-methylenetetrahydromethanopterin(3-) in the intracellular. R08059 (EC 1.5.1.-), encoded by hmd [Msm_0572] or MSM_RS06090 [Msm_1204].
- H(+) + 5,10-methylenetetrahydromethanopterin(3-) <=> 5,10-(methanylylidene)tetrahydromethanopterin(2-) + H2 in the intracellular. hydrogen:N5,N10-methenyltetraydromethanopterin oxidoreductase (EC 1.12.98.2, 1.5.99.9), encoded by MetaCyc_GHWZ_581_MONOMER.
- H2O + 5,10-(methanylylidene)tetrahydromethanopterin(2-) <=> H(+) + N(5)-formyl-5,6,7,8-tetrahydromethanopterin(3-) in the intracellular. 5,10-Methenyltetrahydromethanopterin 10-hydrolase (decyclizing) (EC 3.5.4.27), encoded by mch [Msm_1723] or MetaCyc_GHWZ_1765_MONOMER.
- H(+) + reduced coenzyme F420 <=> H(+) + coenzyme gamma-F420-2(4-) + H2 in the intracellular. Hydrogen:Coenzyme F420 oxidoreductase (EC 1.12.98.1), encoded by MSM_RS00660 [Msm_0135] or frhB [Msm_1121] or frhG [Msm_1122] or frhD [Msm_1123] or frhA [Msm_1124] or MetaCyc_GHWZ_136_MONOMER or MetaCyc_GHWZ_1025_MONOMER or MetaCyc_GHWZ_1153_MONOMER or MetaCyc_GHWZ_1154_MONOMER or MetaCyc_GHWZ_1155_MONOMER or MetaCyc_GHWZ_1156_MONOMER.
- H(+) + coenzyme F420-1(3-) + GTP + L-glutamate <=> H(+) + GDP(2-) + coenzyme gamma-F420-2(4-) + phosphate in the intracellular. L-glutamate:coenzyme F420-1 ligase (GDP-forming) (EC 6.3.2.34), encoded by MSM_RS04910 [Msm_0975].
- H(+) + F420-0(2-) + GTP + L-glutamate <=> H(+) + coenzyme F420-1(3-) + GDP(2-) + phosphate in the intracellular. L-glutamate:coenzyme F420-0 ligase (GDP-forming) (EC 6.3.2.31), encoded by MSM_RS04910 [Msm_0975].
- formate + NADP(+) <=> CO(2) + NADPH in the intracellular. formate:NADP+ oxidoreductase (EC 1.2.1.2, 1.2.1.43), encoded by fdhF [Msm_1404] or MSM_RS07070 [Msm_1405] or MSM_RS07355 [Msm_1462] or MSM_RS07360 [Msm_1463] or MetaCyc_GHWZ_571_MONOMER or MetaCyc_GHWZ_1442_MONOMER.
- H(+) + 3-sulfonatopyruvate(2-) <=> CO(2) + sulfoacetaldehyde in the intracellular. sulfopyruvate carboxy-lyase (EC 4.1.1.79), encoded by comD [Msm_0080] or comE [Msm_0081] or MetaCyc_GHWZ_80_MONOMER or MetaCyc_GHWZ_81_MONOMER.
- H2O + pyruvate + ATP <=> 2 H(+) + AMP + phosphoenolpyruvate + phosphate in the intracellular. ATP:pyruvate,water phosphotransferase (EC 2.7.9.2), encoded by ppsA [Msm_0988] or MetaCyc_GHWZ_839_MONOMER or MetaCyc_GHWZ_1013_MONOMER.
- H2O + phosphoenolpyruvate <=> 2-phospho-D-glycerate in the intracellular. 2-phospho-D-glycerate hydro-lyase (phosphoenolpyruvate-forming) (EC 4.2.1.11), encoded by eno [Msm_1435] or MetaCyc_GHWZ_1473_MONOMER.
- 3-phospho-D-glycerate <=> 2-phospho-D-glycerate in the intracellular. 2-Phospho-D-glycerate 2,3-phosphomutase (EC 5.4.2.1, 5.4.2.4), encoded by MSM_RS00750 [Msm_0153] or MSM_RS03290 [Msm_0657] or MetaCyc_GHWZ_154_MONOMER or MetaCyc_GHWZ_669_MONOMER.
- H(+) + 2-phospho-D-glycerate + ADP <=> D-glycerate + ATP in the intracellular. ATP:(R)-glycerate 2-phosphotransferase (EC 2.7.1.165, 2.7.1.31), encoded by MetaCyc_GHWZ_807_MONOMER.
- (2R)-2-O-phosphonato-3-sulfonatolactate(4-) <=> phosphoenolpyruvate + HSO(3)(-) in the intracellular. (2R)-O-phospho-3-sulfolactate sulfo-lyase (EC 4.4.1.19), encoded by comA [Msm_0086] or MetaCyc_GHWZ_86_MONOMER.
- H(+) + NADH(2-) + 3-phospho-hydroxypyruvate <=> 3-phospho-D-glycerate + NAD(+) in the intracellular. 3-Phospho-D-glycerate:NAD+ 2-oxidoreductase (EC 1.1.1.95), encoded by serA [Msm_0457] or MetaCyc_GHWZ_463_MONOMER.
- H(+) + NADH(2-) + 3-sulfonatopyruvate(2-) <=> (R)-3-sulfolactate + NAD(+) in the intracellular. (R)-2-hydroxyacid:NAD+ oxidoreductase (EC 1.1.1.-, 1.1.1.272, 1.1.1.337), encoded by comC [Msm_1040] or MetaCyc_GHWZ_1065_MONOMER.
- (2R)-2-O-phosphonato-3-sulfonatolactate(4-) + H2O <=> (R)-3-sulfolactate + phosphate in the intracellular. (R)-2-phospho-3-sulfolactate phosphohydrolase (EC 3.1.3.71), encoded by comB [Msm_1023] or MetaCyc_GHWZ_1048_MONOMER.
- H(+) + NADH(2-) + oxaloacetate <=> NAD(+) + (S)-malate in the intracellular. (S)-malate:NAD+ oxidoreductase (EC 1.1.1.299, 1.1.1.37, 1.1.1.38), no gene assigned.
- L-serine + glyoxylate <=> glycine + 3-hydroxypyruvate in the intracellular. L-Serine:glyoxylate aminotransferase (EC 2.6.1.45), encoded by glyA [Msm_1337].
- H(+) + GMP(3-) + F420-0(2-) <=> 7,8-didemethyl-8-hydroxy-5-deazariboflavin + L-lactyl-2-diphospho-5'-guanosine in the intracellular. (2S)-lactyl-2-diphospho-5'-guanosine:7,8-didemethyl-8-hydroxy-5-deazariboflavin lactylphosphotransferase (EC 2.7.8.28), encoded by cofD [Msm_0974] or MetaCyc_GHWZ_999_MONOMER.
- 3 H(+) + NH4(+) + 7,8-didemethyl-8-hydroxy-5-deazariboflavin + oxalate(2-) + 2 5'-deoxyadenosine + 2 L-methionine zwitterion <=> H(+) + 3-(4-hydroxyphenyl)pyruvate + 2 S-adenosyl-L-methionine + H2O + 5-amino-6-(D-ribitylamino)uracil in the intracellular. 4-hydroxyphenylpyruvate:5-amino-6-(D-ribitylamino)uracil 4-hydroxybenzyltransferase (EC 2.5.1.77), encoded by cofH [Msm_0079] or cofG [Msm_1035] or MetaCyc_GHWZ_1060_MONOMER.
- H(+) + (2S)-2-phospholactate + GTP <=> diphosphate(3-) + L-lactyl-2-diphospho-5'-guanosine in the intracellular. GTP:2-phospho-L-lactate guanylyltransferase (EC 2.7.7.68), encoded by cofC [Msm_0288] or MetaCyc_GHWZ_290_MONOMER.
- diphosphate(3-) + AMP + acetyl-CoA(4-) <=> CoA + acetate + ATP in the intracellular. Acetate:CoA ligase (AMP-forming) (EC 6.2.1.1), encoded by MSM_RS01620 [Msm_0330] or MetaCyc_GHWZ_332_MONOMER.
- acetyl phosphate(2-) + ADP <=> acetate + ATP in the intracellular. ATP:acetate phosphotransferase (EC 2.7.2.1, 2.7.2.15), no gene assigned.
- CoA + acetyl phosphate(2-) <=> acetyl-CoA(4-) + phosphate in the intracellular. acetyl-CoA:phosphate acetyltransferase (EC 2.3.1.8), encoded by MetaCyc_GHWZ_95_MONOMER.
- 2-oxoglutarate + O-phospho-L-serine <=> 3-phospho-hydroxypyruvate + L-glutamate in the intracellular. 3-Phosphoserine:2-oxoglutarate aminotransferase (EC 2.6.1.52), no gene assigned.

Genes: MSM_RS00265, fbp, MetaCyc_GHWZ_56_MONOMER, eno, MetaCyc_GHWZ_1473_MONOMER, MSM_RS00750, MSM_RS03290, MetaCyc_GHWZ_154_MONOMER, MetaCyc_GHWZ_669_MONOMER, MetaCyc_GHWZ_626_MONOMER, MSM_RS02785, porD, porA, porB, MSM_RS03190, MetaCyc_GHWZ_566_MONOMER, MetaCyc_GHWZ_567_MONOMER, MetaCyc_GHWZ_568_MONOMER, MetaCyc_GHWZ_569_MONOMER, MSM_RS01620, MetaCyc_GHWZ_332_MONOMER, MSM_RS02105, MSM_RS06135, MetaCyc_GHWZ_1249_MONOMER, hxlB, serA, MetaCyc_GHWZ_463_MONOMER, serB, MetaCyc_GHWZ_1247_MONOMER, MetaCyc_GHWZ_732_MONOMER, glyA, MetaCyc_GHWZ_1373_MONOMER, comC, MetaCyc_GHWZ_1065_MONOMER, ppsA, MetaCyc_GHWZ_839_MONOMER, MetaCyc_GHWZ_1013_MONOMER, fdhF, MSM_RS07070, MSM_RS07355, MSM_RS07360, MetaCyc_GHWZ_571_MONOMER, MetaCyc_GHWZ_1442_MONOMER, MetaCyc_GHWZ_1441_MONOMER, MetaCyc_GHWZ_1500_MONOMER, MetaCyc_GHWZ_1501_MONOMER, MSM_RS02805, MSM_RS06090, hmd, mch, MetaCyc_GHWZ_1765_MONOMER, MSM_RS01510, fhcD, MetaCyc_GHWZ_310_MONOMER, MetaCyc_GHWZ_1117_MONOMER, fwdF, MSM_RS07025, MSM_RS07085, MSM_RS07095, MSM_RS07100, MSM_RS07105, MSM_RS07110, MSM_RS07115, mer, MSM_RS00660, frhB, frhG, frhD, frhA, MetaCyc_GHWZ_136_MONOMER, MetaCyc_GHWZ_1025_MONOMER, MetaCyc_GHWZ_1153_MONOMER, MetaCyc_GHWZ_1154_MONOMER, MetaCyc_GHWZ_1155_MONOMER, MetaCyc_GHWZ_1156_MONOMER, mcrA, mcrG, mcrD, mcrB, atwA, mcrC, MSM_RS08495, mtrH, mtrG, MSM_RS05080, mtrA, MSM_RS05090, mtrC, mtrD, mtrE, MetaCyc_GHWZ_638_MONOMER, MetaCyc_GHWZ_1032_MONOMER, MetaCyc_GHWZ_1033_MONOMER, MetaCyc_GHWZ_1034_MONOMER, MetaCyc_GHWZ_1035_MONOMER, MetaCyc_GHWZ_1036_MONOMER, MetaCyc_GHWZ_1037_MONOMER, MetaCyc_GHWZ_1038_MONOMER, MetaCyc_GHWZ_1039_MONOMER, hdrA, hdrB, hdrC, MSM_RS06740, comA, MetaCyc_GHWZ_86_MONOMER, comB, MetaCyc_GHWZ_1048_MONOMER, comD, comE, MetaCyc_GHWZ_80_MONOMER, MetaCyc_GHWZ_81_MONOMER, MetaCyc_GHWZ_1445_MONOMER, MetaCyc_GHWZ_1446_MONOMER, MetaCyc_GHWZ_1447_MONOMER, MetaCyc_GHWZ_1448_MONOMER, MetaCyc_GHWZ_1449_MONOMER, MetaCyc_GHWZ_1450_MONOMER, MetaCyc_GHWZ_1451_MONOMER, mtaC, mtaA, mtaB, cofH, cofG, MetaCyc_GHWZ_1060_MONOMER, cofD, MetaCyc_GHWZ_999_MONOMER, cofC, MetaCyc_GHWZ_290_MONOMER, MSM_RS04910, MetaCyc_GHWZ_95_MONOMER, MetaCyc_GHWZ_581_MONOMER, MetaCyc_GHWZ_807_MONOMER